Glyoxylate and dicarboxylate metabolism in Lactiplantibacillus plantarum
Subsystem of Lactobacillus plantarum strain KP (Tjmoutinho/Lactobacillus), a genome-scale metabolic model of Lactiplantibacillus plantarum. It holds 7 reactions and 7 genes.
The model file names no subsystems; reactions are grouped by the subsystem or pathway that their identifiers have in BiGG, VMH, KEGG or MetaCyc, so a group may be only a fragment of its pathway.

1. (R)-Glycerate:NAD+ oxidoreductase (rxn01280_c), EC 1.1.1.60
   NAD + Glycerate <-> NADH + H+ + Tartronate semialdehyde  (cytosol)
   Genes: 1590_._287_._peg_._1670 or 1590_._287_._peg_._1670

2. (R)-Glycerate:NADP+ oxidoreductase (rxn01281_c), EC 1.1.1.60
   NADP + Glycerate <-> NADPH + H+ + Tartronate semialdehyde  (cytosol)
   Genes: 1590_._287_._peg_._1670 or 1590_._287_._peg_._1670

3. (R,R)-tartrate hydro-lyase (oxaloacetate-forming) (rxn00245_c), EC 4.2.1.32
   Tartrate -> H2O + Oxaloacetate  (cytosol)
   Genes: 1590_._287_._peg_._3131 or 1590_._287_._peg_._3130

4. Glycolate:NADP+ oxidoreductase (rxn00324_c), EC 1.1.1.26, 1.1.1.79
   NADP + Glycolate <-> NADPH + Glyoxalate + H+  (cytosol)
   Genes: 1590_._287_._peg_._3399 and 1590_._287_._peg_._3399

5. Glycolate:NAD+ oxidoreductase (rxn00512_c), EC 1.1.1.26, 1.1.1.29, 1.1.99.14
   NAD + Glycolate <-> NADH + Glyoxalate + H+  (cytosol)
   Genes: (1590_._287_._peg_._3399 and 1590_._287_._peg_._3399) or 1590_._287_._peg_._3399

6. glycine synthase (rxn00908_c), EC 1.4.4.2, 1.8.1.4, 2.1.2.10
   NAD + Glycine + Tetrahydrofolate <-> NADH + CO2 + NH3 + 5-10-Methylenetetrahydrofolate  (cytosol)
   Genes: 1590_._287_._peg_._1532

7. hydroxypyruvate carboxy-lyase (glycolaldehyde-forming) (rxn01014_c), EC 4.1.1.40
   H+ + Hydroxypyruvate <-> CO2 + Glycolaldehyde  (cytosol)
   Genes: 1590_._287_._peg_._1170 or 1590_._287_._peg_._1419

Genes: 1590_._287_._peg_._1670, 1590_._287_._peg_._3131, 1590_._287_._peg_._3130, 1590_._287_._peg_._3399, 1590_._287_._peg_._1532, 1590_._287_._peg_._1170, 1590_._287_._peg_._1419